AGORA 1.03 Lactobacillus mucosae LM1: Arginine and proline metabolism
Organism: Lactobacillus mucosae LM1
15 reactions and 17 genes.

reaction | equation | compartment | EC | gene rule | PMID
acetylornithine transaminase | N(2)-acetyl-L-ornithine + 2-Oxoglutarate <=> 2-acetamido-5-oxopentanoate + L-glutamate(1-) | cytosol | 2.6.1.11 | 1130798.3.peg.1018 | -
ornithine transacetylase | N(2)-acetyl-L-ornithine + L-glutamate(1-) <=> N-acetyl-L-glutamate(2-) + Ornithine | cytosol | 2.3.1.35 | 1130798.3.peg.1020 or 1130798.3.peg.1139 or 1130798.3.peg.245 or 1130798.3.peg.740 | -
acetylglutamate kinase | N-acetyl-L-glutamate(2-) + ATP => N-acetyl-L-gamma-glutamyl phosphate(3-) + ADP | cytosol | 2.7.2.8 | 1130798.3.peg.1019 | -
putative succinylornthine synthesis (hypothetical reaction) | Ornithine + Succinate => H2O + N2-Succinyl-L-ornithine | cytosol | - | - | -
N-succinyl-L-ornithine transcarbamylase | Carbamoyl phosphate + N2-Succinyl-L-ornithine => phosphate + N-succinyl-L-citrulline | cytosol | - | - | -
N-succinyl-L-citrulline desuccinylase (spontaneous) | H2O + N-succinyl-L-citrulline => L-citrulline + H+ + Succinate | cytosol | - | - | -
allophanate hydrolase | Allophanate + H2O + 3 H+ => 2 CO2 + 2 Ammonium | cytosol | 3.5.1.54 | g.24465.CDS.468 and g.24465.CDS.338 | -
Arginine deiminase | L-argininium(1+) + H2O => L-citrulline + Ammonium | cytosol | - | g.24465.CDS.506 or g.24465.CDS.506 | -
Carbamate kinase | ATP + CO2 + Ammonium => ADP + Carbamoyl phosphate + 2 H+ | cytosol | - | g.24465.CDS.1337 | -
N-acetylornithine carbamoyltransferase | N(2)-acetyl-L-ornithine + Carbamoyl phosphate => N-Acetyl-L-citrulline + phosphate | cytosol | - | 1130798.3.peg.1768 | -
L-Erythro-4-Hydroxyglutamate:2-Oxoglutarate Aminotransferase | 2-Oxoglutarate + erythro-4-hydroxy-L-glutamate(1-) => 4-hydroxy-2-oxoglutarate(2-) + L-glutamate(1-) | cytosol | 2.6.1.23 | g.24465.CDS.1338 or g.24465.CDS.157 or g.24465.CDS.49 | -
methylthioadenosine nucleosidase | 5-Methylthioadenosine + H2O => 5-Methylthio-D-ribose + Adenine | cytosol | 3.2.2.16, 3.2.2.9 | g.24465.CDS.273 and g.24465.CDS.273 | -
L-ProlineNADP+ 5-oxidoreductase | NADP+ + L-proline <=> 1-Pyrroline-5-carboxylate + 2 H+ + NADPH | cytosol | - | 1130798.3.peg.1046 | -
L-ProlineNAD+ 5-Oxidoreductase | NAD+ + L-proline => 1-Pyrroline-5-carboxylate + 2 H+ + NADH | cytosol | 1.5.1.2, 1.5.99.8 | g.24465.CDS.1393 | -
Succinylarginine dihydrolase | 2 H2O + 2 H+ + N2-Succinyl-L-arginine => CO2 + 2 Ammonium + N2-Succinyl-L-ornithine | cytosol | 3.5.3.23 | g.24465.CDS.506 | -

Genes: 1130798.3.peg.1019, 1130798.3.peg.1768, 1130798.3.peg.1018, g.24465.CDS.468, g.24465.CDS.338, g.24465.CDS.506, g.24465.CDS.1337, g.24465.CDS.1338, g.24465.CDS.157, g.24465.CDS.49, g.24465.CDS.273, 1130798.3.peg.1020, 1130798.3.peg.1139, 1130798.3.peg.245, 1130798.3.peg.740, 1130798.3.peg.1046, g.24465.CDS.1393